Metabolic pathways - Crenobacter cavernae (part 4 of 8)
KEGG pathway ccah01100
Organism: Crenobacter cavernae (Prokaryotes > Bacteria > Betaproteobacteria > Crenobacter)
The steps and any description are KEGG's general ones. This genome's genes are matched to them by orthology.

[Reductive pentose phosphate cycle (Calvin cycle) (module M00165, partly present)]
Step 5: D-Glyceraldehyde 3-phosphate + Glycerone phosphate <=> D-Fructose 1,6-bisphosphate. D-Fructose 1,6-bisphosphate <=> Glycerone phosphate + D-Glyceraldehyde 3-phosphate (R01068, EC 4.1.2.13). Catalysed by fructose-bisphosphate aldolase, class II: DWG20_05305.
Step 6: D-Fructose 1,6-bisphosphate <=> D-Fructose 6-phosphate. D-Fructose 1,6-bisphosphate + H2O <=> D-Fructose 6-phosphate + Orthophosphate (R00762, EC 3.1.3.11). Catalysed by fructose-1,6-bisphosphatase I: DWG20_14630.
Step 7: D-Fructose 6-phosphate + D-Glyceraldehyde 3-phosphate <=> D-Erythrose 4-phosphate + D-Xylulose 5-phosphate. Reaction R01067 (tkt, DWG20_06020, DWG20_06025), as in step 1 of module M00007.
Step 8: D-Erythrose 4-phosphate + Glycerone phosphate <=> Sedoheptulose 1,7-bisphosphate. Sedoheptulose 1,7-bisphosphate <=> Glycerone phosphate + D-Erythrose 4-phosphate (R01829, EC 4.1.2.13). Catalysed by fructose-bisphosphate aldolase, class II: DWG20_05305.
Step 9: From the product of step 7: D-Erythrose 4-phosphate + D-Fructose 6-phosphate <=> Sedoheptulose 7-phosphate + D-Glyceraldehyde 3-phosphate. Reaction R08575 (tal), as in step 2 of module M00007.
Step 10: From the product of step 8: Sedoheptulose 1,7-bisphosphate <=> Sedoheptulose 7-phosphate. Reaction R01845. No gene is listed for this step.
Step 11: Sedoheptulose 7-phosphate + D-Glyceraldehyde 3-phosphate <=> D-Ribose 5-phosphate + D-Xylulose 5-phosphate. Reaction R01641 (tkt, DWG20_06020, DWG20_06025), as in step 3 of module M00007.
Step 12: D-Ribose 5-phosphate <=> D-Ribulose 5-phosphate. Reaction R01056 (DWG20_15520), as in step 5 of module M00007.
Step 13: From the product of step 11: D-Xylulose 5-phosphate <=> D-Ribulose 5-phosphate. Reaction R01529 (DWG20_11770), as in step 4 of module M00007.
Step 14: D-Ribulose 5-phosphate <=> D-Ribulose 1,5-bisphosphate. Reaction R01523. No gene is listed for this step.

[Pentose phosphate pathway (Pentose phosphate cycle) (module M00004, partly present)]
Step 1: beta-D-Glucose 6-phosphate <=> D-Glucono-1,5-lactone 6-phosphate. Reaction R02736 (zwf), as in step 1 of module M00008. Alternatively: beta-D-Glucose 6-phosphate + NAD+ <=> D-Glucono-1,5-lactone 6-phosphate + NADH + H+ (R10907, EC 1.1.1.363). Catalysed by glucose-6-phosphate 1-dehydrogenase: zwf.
Step 2: D-Glucono-1,5-lactone 6-phosphate <=> 6-Phospho-D-gluconate. Reaction R02035 (pgl), as in step 2 of module M00008.
Step 3: 6-Phospho-D-gluconate <=> D-Ribulose 5-phosphate. Reaction R01528 or R10221. No gene is listed for this step.
Step 4: D-Ribulose 5-phosphate <=> D-Xylulose 5-phosphate. Reaction R01529 (DWG20_11770), as in step 4 of module M00007.
Step 5: From the product of step 3: D-Ribulose 5-phosphate <=> D-Ribose 5-phosphate. Reaction R01056 (DWG20_15520), as in step 5 of module M00007.
Step 6: D-Ribose 5-phosphate + D-Xylulose 5-phosphate <=> Sedoheptulose 7-phosphate + D-Glyceraldehyde 3-phosphate. Reaction R01641 (tkt, DWG20_06020, DWG20_06025), as in step 3 of module M00007.
Step 7: Sedoheptulose 7-phosphate + D-Glyceraldehyde 3-phosphate <=> D-Erythrose 4-phosphate + D-Fructose 6-phosphate. Reaction R08575 (tal), as in step 2 of module M00007.
Step 8: D-Erythrose 4-phosphate + D-Xylulose 5-phosphate <=> D-Fructose 6-phosphate + D-Glyceraldehyde 3-phosphate. Reaction R01067 (tkt, DWG20_06020, DWG20_06025), as in step 1 of module M00007.
Step 9: D-Fructose 6-phosphate <=> alpha-D-Glucose 6-phosphate. alpha-D-Glucose 6-phosphate <=> D-Fructose 6-phosphate (R13199, EC 5.3.1.9). Catalysed by glucose-6-phosphate isomerase: DWG20_04750, DWG20_13395.
Step 10: alpha-D-Glucose 6-phosphate <=> beta-D-Glucose 6-phosphate (R02739, EC 5.3.1.9). Catalysed by glucose-6-phosphate isomerase: DWG20_04750, DWG20_13395.

[Leucine degradation, leucine => acetoacetate + acetyl-CoA (module M00036, partly present)]
Step 1: L-Leucine <=> 4-Methyl-2-oxopentanoate. L-Leucine + 2-Oxoglutarate <=> 4-Methyl-2-oxopentanoate + L-Glutamate (R01090, EC 2.6.1.42). Catalysed by branched-chain amino acid aminotransferase: DWG20_11535.
Step 2: 4-Methyl-2-oxopentanoate + Enzyme N6-(lipoyl)lysine => [Dihydrolipoyllysine-residue (2-methylpropanoyl)transferase] S-(3-methylbutanoyl)dihydrolipoyllysine. 4-Methyl-2-oxopentanoate + Thiamin diphosphate <=> 3-Methyl-1-hydroxybutyl-ThPP + CO2 (R07601, EC 1.2.4.4). Catalysed by 2-oxoisovalerate dehydrogenase E1 component subunit alpha: pdhA (DWG20_14305); 2-oxoisovalerate dehydrogenase E1 component subunit beta: DWG20_14300. Then: 3-Methyl-1-hydroxybutyl-ThPP + Enzyme N6-(lipoyl)lysine <=> [Dihydrolipoyllysine-residue (2-methylpropanoyl)transferase] S-(3-methylbutanoyl)dihydrolipoyllysine + Thiamin diphosphate (R07602, EC 1.2.4.4). Catalysed by 2-oxoisovalerate dehydrogenase E1 component subunit alpha: pdhA; 2-oxoisovalerate dehydrogenase E1 component subunit beta: DWG20_14300.
Step 3: [Dihydrolipoyllysine-residue (2-methylpropanoyl)transferase] S-(3-methylbutanoyl)dihydrolipoyllysine <=> 3-Methylbutanoyl-CoA + Enzyme N6-(dihydrolipoyl)lysine. 3-Methylbutanoyl-CoA + Enzyme N6-(dihydrolipoyl)lysine <=> CoA + [Dihydrolipoyllysine-residue (2-methylpropanoyl)transferase] S-(3-methylbutanoyl)dihydrolipoyllysine (R04097, EC 2.3.1.168). Catalysed by 2-oxoisovalerate dehydrogenase E2 component (dihydrolipoyl transacylase): DWG20_14295.
Step 4: Enzyme N6-(dihydrolipoyl)lysine <=> Enzyme N6-(lipoyl)lysine. Reaction R07618 (lpdA, DWG20_13515), as in step 6 of module M00009.
Step 5: From the product of step 3: 3-Methylbutanoyl-CoA <=> 3-Methylcrotonyl-CoA. 3-Methylbutanoyl-CoA + FAD <=> 3-Methylcrotonyl-CoA + FADH2 (R04095, EC 1.3.8.4). Catalysed by isovaleryl-CoA dehydrogenase: DWG20_14145.
Step 6: 3-Methylcrotonyl-CoA <=> 3-Methylglutaconyl-CoA. ATP + 3-Methylcrotonyl-CoA + HCO3- <=> ADP + Orthophosphate + 3-Methylglutaconyl-CoA (R04138, EC 6.4.1.4). Catalysed by 3-methylcrotonyl-CoA carboxylase beta subunit: DWG20_14150.
Step 7: 3-Methylglutaconyl-CoA <=> (S)-3-Hydroxy-3-methylglutaryl-CoA. (S)-3-Hydroxy-3-methylglutaryl-CoA <=> 3-Methylglutaconyl-CoA + H2O (R02085, EC 4.2.1.18). Catalysed by methylglutaconyl-CoA hydratase: DWG20_10695, DWG20_14155.
Step 8: (S)-3-Hydroxy-3-methylglutaryl-CoA <=> Acetoacetate. (S)-3-Hydroxy-3-methylglutaryl-CoA <=> Acetyl-CoA + Acetoacetate (R01360, EC 4.1.3.4). Catalysed by hydroxymethylglutaryl-CoA lyase: DWG20_10460.

[KDO2-lipid A biosynthesis, Raetz pathway, LpxL-LpxM type (module M00060, partly present)]
Step 1: UDP-N-acetyl-alpha-D-glucosamine <=> UDP-3-O-(3-hydroxytetradecanoyl)-N-acetylglucosamine. (3R)-3-Hydroxytetradecanoyl-[acyl-carrier protein] + UDP-N-acetyl-alpha-D-glucosamine <=> Acyl-carrier protein + UDP-3-O-(3-hydroxytetradecanoyl)-N-acetylglucosamine (R04567, EC 2.3.1.129). Catalysed by UDP-N-acetylglucosamine acyltransferase: DWG20_11905.
Step 2: UDP-3-O-(3-hydroxytetradecanoyl)-N-acetylglucosamine <=> UDP-3-O-(3-hydroxytetradecanoyl)-D-glucosamine. UDP-3-O-(3-hydroxytetradecanoyl)-N-acetylglucosamine + H2O <=> UDP-3-O-(3-hydroxytetradecanoyl)-D-glucosamine + Acetate (R04587, EC 3.5.1.108). Catalysed by UDP-3-O-[3-hydroxymyristoyl] N-acetylglucosamine deacetylase: DWG20_04450.
Step 3: UDP-3-O-(3-hydroxytetradecanoyl)-D-glucosamine <=> UDP-2,3-bis(3-hydroxytetradecanoyl)glucosamine. UDP-3-O-(3-hydroxytetradecanoyl)-D-glucosamine + (3R)-3-Hydroxytetradecanoyl-[acyl-carrier protein] <=> UDP-2,3-bis(3-hydroxytetradecanoyl)glucosamine + Acyl-carrier protein (R04550, EC 2.3.1.191). Catalysed by UDP-3-O-[3-hydroxymyristoyl] glucosamine N-acyltransferase: lpxD (DWG20_11895).
Step 4: UDP-2,3-bis(3-hydroxytetradecanoyl)glucosamine <=> Lipid X. UDP-2,3-bis(3-hydroxytetradecanoyl)glucosamine + H2O <=> UMP + Lipid X (R04549, EC 3.6.1.54). Catalysed by UDP-2,3-diacylglucosamine hydrolase: DWG20_14180.
Step 5: UDP-2,3-bis(3-hydroxytetradecanoyl)glucosamine + Lipid X <=> Lipid A disaccharide. UDP-2,3-bis(3-hydroxytetradecanoyl)glucosamine + Lipid X <=> UDP + Lipid A disaccharide (R04606, EC 2.4.1.182). Catalysed by lipid-A-disaccharide synthase: DWG20_11910.
Step 6: Lipid A disaccharide <=> 2,3,2'3'-Tetrakis(3-hydroxytetradecanoyl)-D-glucosaminyl-1,6-beta-D-glucosamine 1,4'-bisphosphate. ATP + Lipid A disaccharide <=> ADP + 2,3,2'3'-Tetrakis(3-hydroxytetradecanoyl)-D-glucosaminyl-1,6-beta-D-glucosamine 1,4'-bisphosphate (R04657, EC 2.7.1.130). Catalysed by tetraacyldisaccharide 4'-kinase: DWG20_01710.
Step 7: 2,3,2'3'-Tetrakis(3-hydroxytetradecanoyl)-D-glucosaminyl-1,6-beta-D-glucosamine 1,4'-bisphosphate <=> 3-Deoxy-D-manno-octulosonyl-lipid IV(A). 2,3,2'3'-Tetrakis(3-hydroxytetradecanoyl)-D-glucosaminyl-1,6-beta-D-glucosamine 1,4'-bisphosphate + CMP-3-deoxy-D-manno-octulosonate <=> 3-Deoxy-D-manno-octulosonyl-lipid IV(A) + CMP (R04658, EC 2.4.99.12). Catalysed by 3-deoxy-D-manno-octulosonic-acid transferase: DWG20_05615.
Step 8: 3-Deoxy-D-manno-octulosonyl-lipid IV(A) <=> KDO2-lipid IVA. 3-Deoxy-D-manno-octulosonyl-lipid IV(A) + CMP-3-deoxy-D-manno-octulosonate <=> KDO2-lipid IVA + CMP (R05074, EC 2.4.99.13). Catalysed by 3-deoxy-D-manno-octulosonic-acid transferase: DWG20_05615.
Step 9: KDO2-lipid IVA <=> Lauroyl-KDO2-lipid IV(A). Dodecanoyl-[acyl-carrier protein] + KDO2-lipid IVA <=> Lauroyl-KDO2-lipid IV(A) + Acyl-carrier protein (R05146, EC 2.3.1.241). Catalysed by Kdo2-lipid IVA lauroyltransferase/acyltransferase: DWG20_08145, DWG20_08150.
Step 10: Lauroyl-KDO2-lipid IV(A) <=> KDO2-lipid A. Reaction R05075. No gene is listed for this step.

[Methionine biosynthesis, aspartate => homoserine => methionine (module M00017, partly present)]
Step 1: L-Aspartate <=> 4-Phospho-L-aspartate. Reaction R00480 (DWG20_01805), as in step 1 of module M00016.
Step 2: 4-Phospho-L-aspartate <=> L-Aspartate 4-semialdehyde. Reaction R02291 (asd, DWG20_10575), as in step 2 of module M00016.
Step 3: L-Aspartate 4-semialdehyde <=> L-Homoserine. Reaction R01773 (DWG20_02145), as in step 3 of module M00018. Alternatively: Reaction R01775 (DWG20_02145), as in step 3 of module M00018.
Step 4: L-Homoserine <=> O-Succinyl-L-homoserine. Succinyl-CoA + L-Homoserine <=> CoA + O-Succinyl-L-homoserine (R01777, EC 2.3.1.46). Catalysed by homoserine O-acetyltransferase/O-succinyltransferase: DWG20_07320.
Step 5: O-Succinyl-L-homoserine <=> L-Cystathionine. O-Succinyl-L-homoserine + L-Cysteine <=> L-Cystathionine + Succinate (R03260, EC 2.5.1.48). Catalysed by cystathionine gamma-synthase: DWG20_07830.
Step 6: From the product of step 3: L-Homoserine <=> O-Phospho-L-homoserine. Reaction R01771 (DWG20_07380), as in step 4 of module M00018.
Step 7: O-Phospho-L-homoserine <=> L-Cystathionine. Reaction R13363. No gene is listed for this step.
Step 8: L-Cystathionine <=> L-Homocysteine. Reaction R01286. No gene is listed for this step.
Step 9: L-Homocysteine <=> L-Methionine. 5-Methyltetrahydrofolate + L-Homocysteine <=> Tetrahydrofolate + L-Methionine (R00946, EC 2.1.1.13). Catalysed by 5-methyltetrahydrofolate--homocysteine methyltransferase: DWG20_05170. Alternatively: 5-Methyltetrahydropteroyltri-L-glutamate + L-Homocysteine <=> Tetrahydropteroyltri-L-glutamate + L-Methionine (R04405, EC 2.1.1.14). Catalysed by 5-methyltetrahydropteroyltriglutamate--homocysteine methyltransferase: DWG20_08800.

[Reductive citrate cycle (Arnon-Buchanan cycle) (module M00173, partly present)]
Step 1: Acetyl-CoA <=> Pyruvate. Reaction R01196 or R10866. No gene is listed for this step.
Step 2: Pyruvate <=> Phosphoenolpyruvate. ATP + Pyruvate + H2O <=> AMP + Phosphoenolpyruvate + Orthophosphate (R00199, EC 2.7.9.2). Catalysed by pyruvate, water dikinase: DWG20_01880.
Step 3: Phosphoenolpyruvate <=> Oxaloacetate. Orthophosphate + Oxaloacetate <=> H2O + Phosphoenolpyruvate + CO2 (R00345, EC 4.1.1.31). Catalysed by phosphoenolpyruvate carboxylase: DWG20_04810.
Step 4: Oxaloacetate <=> (S)-Malate. Reaction R00342 (DWG20_01015), as in step 10 of module M00009.
Step 5: (S)-Malate <=> Fumarate. Reaction R01082 (DWG20_09160, fumC), as in step 9 of module M00009.
Step 6: Fumarate <=> Succinate. Reaction R02164 (sdhA, DWG20_00990, sdhC, sdhD), as in step 8 of module M00009.
Step 7: Succinate <=> Succinyl-CoA. Reaction R00405 (DWG20_00955, DWG20_00960), as in step 7 of module M00009.
Step 8: Succinyl-CoA <=> 2-Oxoglutarate. Reaction R01197. No gene is listed for this step.
Step 9: 2-Oxoglutarate <=> Isocitrate. Reaction R00267 (DWG20_08465, DWG20_08470), as in step 3 of module M00009.
Step 10: Isocitrate <=> cis-Aconitate. Reaction R01900 (DWG20_15010, acnB), as in step 2 of module M00009.
Step 11: cis-Aconitate <=> Citrate. Reaction R01325 (DWG20_15010, acnB), as in step 2 of module M00009.
Step 12: Citrate <=> (3S)-Citryl-CoA. Reaction R01322. No gene is listed for this step.
Step 13: (3S)-Citryl-CoA <=> Oxaloacetate + Acetyl-CoA. Reaction R00354. No gene is listed for this step.

[Cobalamin biosynthesis, anaerobic, uroporphyrinogen III => sirohydrochlorin => cobyrinate a,c-diamide (module M00924, partly present)]
Step 1: Uroporphyrinogen III <=> Precorrin 2. Reaction R03194 (cobA, DWG20_04825), as in step 6 of module M00846.
Step 2: Precorrin 2 <=> Sirohydrochlorin. Reaction R03947 (cobA), as in step 7 of module M00846.
Step 3: Sirohydrochlorin <=> Cobalt-sirohydrochlorin. Reaction R05807. No gene is listed for this step.
Step 4: Cobalt-sirohydrochlorin <=> Cobalt-factor III. Cobalt-sirohydrochlorin + S-Adenosyl-L-methionine <=> Cobalt-factor III + S-Adenosyl-L-homocysteine (R05808, EC 2.1.1.151). Catalysed by precorrin-2/cobalt-factor-2 C20-methyltransferase: cobI (DWG20_14520).
Step 5: Cobalt-factor III <=> Cobalt-precorrin 4. Reaction R11580. No gene is listed for this step.
Step 6: Cobalt-precorrin 4 <=> Cobalt-precorrin 5A. Cobalt-precorrin 4 + S-Adenosyl-L-methionine <=> Cobalt-precorrin 5A + S-Adenosyl-L-homocysteine (R05810, EC 2.1.1.271). Catalysed by precorrin-4/cobalt-precorrin-4 C11-methyltransferase: cobM (DWG20_14525).
Step 7: Cobalt-precorrin 5A <=> Cobalt-precorrin 5B. Cobalt-precorrin 5A + H2O <=> Cobalt-precorrin 5B + Acetaldehyde (R07772, EC 3.7.1.12). Catalysed by cobalt-precorrin 5A hydrolase: DWG20_14530.
Step 8: Cobalt-precorrin 5B <=> Cobalt-precorrin 6. Cobalt-precorrin 5B + S-Adenosyl-L-methionine <=> Cobalt-precorrin 6 + S-Adenosyl-L-homocysteine (R07773, EC 2.1.1.195). Catalysed by cobalt-precorrin-5B (C1)-methyltransferase: cbiD (DWG20_14515).
Step 9: Cobalt-precorrin 6 <=> Cobalt-dihydro-precorrin 6. Reaction R05812. No gene is listed for this step.
Step 10: Cobalt-dihydro-precorrin 6 <=> Cobalt-precorrin 7. Reaction R07774. No gene is listed for this step.
Step 11: Cobalt-precorrin 7 <=> Cobalt-precorrin 8. Cobalt-precorrin 7 + S-Adenosyl-L-methionine <=> Cobalt-precorrin 8 + S-Adenosyl-L-homocysteine (R07775, EC 2.1.1.289). Catalysed by cobalt-precorrin-7 (C5)-methyltransferase: DWG20_14505.
Step 12: Cobalt-precorrin 8 <=> Cobyrinate (R05814, EC 5.4.99.60). Catalysed by precorrin-8X/cobalt-precorrin-8 methylmutase: DWG20_14510.
Step 13: Cobyrinate <=> Cob(II)yrinate a,c diamide. Cobyrinate + 2 L-Glutamine + 2 ATP + 2 H2O <=> Cob(II)yrinate a,c diamide + 2 L-Glutamate + 2 ADP + 2 Orthophosphate (R05815, EC 6.3.5.11). Catalysed by cobyrinic acid a,c-diamide synthase: DWG20_14550.

[Riboflavin biosynthesis, plants and bacteria, GTP => riboflavin/FMN/FAD (module M00125, partly present)]
Step 1: GTP <=> 2,5-Diamino-6-(5-phospho-D-ribosylamino)pyrimidin-4(3H)-one. GTP + 4 H2O <=> Formate + 2,5-Diamino-6-(5-phospho-D-ribosylamino)pyrimidin-4(3H)-one + 2 Orthophosphate (R00425, EC 3.5.4.25). Catalysed by GTP cyclohydrolase II: ribA (DWG20_15105); 3,4-dihydroxy 2-butanone 4-phosphate synthase / GTP cyclohydrolase II: ribB (DWG20_13035).
Step 2: 2,5-Diamino-6-(5-phospho-D-ribosylamino)pyrimidin-4(3H)-one <=> 5-Amino-6-(5'-phosphoribosylamino)uracil. 2,5-Diamino-6-(5-phospho-D-ribosylamino)pyrimidin-4(3H)-one + H2O <=> 5-Amino-6-(5'-phosphoribosylamino)uracil + Ammonia (R03459, EC 3.5.4.26). Catalysed by diaminohydroxyphosphoribosylaminopyrimidine deaminase / 5-amino-6-(5-phosphoribosylamino)uracil reductase: ribD (DWG20_15450).
Step 3: 5-Amino-6-(5'-phosphoribosylamino)uracil <=> 5-Amino-6-(5'-phospho-D-ribitylamino)uracil. 5-Amino-6-(5'-phospho-D-ribitylamino)uracil + NADP+ <=> 5-Amino-6-(5'-phosphoribosylamino)uracil + NADPH + H+ (R03458, EC 1.1.1.193). Catalysed by diaminohydroxyphosphoribosylaminopyrimidine deaminase / 5-amino-6-(5-phosphoribosylamino)uracil reductase: ribD.
Step 4: 5-Amino-6-(5'-phospho-D-ribitylamino)uracil <=> 5-Amino-6-(1-D-ribitylamino)uracil. Reaction R07280. No gene is listed for this step.
Step 5: New starting compound: D-Ribulose 5-phosphate <=> L-3,4-Dihydroxybutan-2-one 4-phosphate. D-Ribulose 5-phosphate <=> L-3,4-Dihydroxybutan-2-one 4-phosphate + Formate (R07281, EC 4.1.99.12). Catalysed by 3,4-dihydroxy 2-butanone 4-phosphate synthase / GTP cyclohydrolase II: ribB.
Step 6: 5-Amino-6-(1-D-ribitylamino)uracil + L-3,4-Dihydroxybutan-2-one 4-phosphate <=> 6,7-Dimethyl-8-(D-ribityl)lumazine. 5-Amino-6-(1-D-ribitylamino)uracil + L-3,4-Dihydroxybutan-2-one 4-phosphate <=> 6,7-Dimethyl-8-(D-ribityl)lumazine + 2 H2O + Orthophosphate (R04457, EC 2.5.1.78). Catalysed by 6,7-dimethyl-8-ribityllumazine synthase: DWG20_13040.
Step 7: 6,7-Dimethyl-8-(D-ribityl)lumazine <=> Riboflavin. 2 6,7-Dimethyl-8-(D-ribityl)lumazine <=> Riboflavin + 5-Amino-6-(1-D-ribitylamino)uracil (R00066, EC 2.5.1.9). Catalysed by riboflavin synthase: DWG20_13025.
Step 8: Riboflavin <=> FMN. ATP + Riboflavin <=> ADP + FMN (R00549, EC 2.7.1.26). Catalysed by riboflavin kinase / FMN adenylyltransferase: DWG20_08920.
Step 9: FMN <=> FAD. ATP + FMN <=> Diphosphate + FAD (R00161, EC 2.7.7.2). Catalysed by riboflavin kinase / FMN adenylyltransferase: DWG20_08920.

[C5 isoprenoid biosynthesis, non-mevalonate pathway (module M00096, partly present)]
Step 1: D-Glyceraldehyde 3-phosphate + Pyruvate <=> 1-Deoxy-D-xylulose 5-phosphate. Pyruvate + D-Glyceraldehyde 3-phosphate <=> 1-Deoxy-D-xylulose 5-phosphate + CO2 (R05636, EC 2.2.1.7). Catalysed by 1-deoxy-D-xylulose-5-phosphate synthase: DWG20_13750.
Step 2: 1-Deoxy-D-xylulose 5-phosphate <=> 2-C-Methyl-D-erythritol 4-phosphate. 2-C-Methyl-D-erythritol 4-phosphate + NADP+ <=> 1-Deoxy-D-xylulose 5-phosphate + NADPH + H+ (R05688, EC 1.1.1.267). Catalysed by 1-deoxy-D-xylulose-5-phosphate reductoisomerase: DWG20_11875.
Step 3: 2-C-Methyl-D-erythritol 4-phosphate <=> 4-(Cytidine 5'-diphospho)-2-C-methyl-D-erythritol. 2-C-Methyl-D-erythritol 4-phosphate + CTP <=> 4-(Cytidine 5'-diphospho)-2-C-methyl-D-erythritol + Diphosphate (R05633, EC 2.7.7.60). Catalysed by 2-C-methyl-D-erythritol 4-phosphate cytidylyltransferase: DWG20_15530.
Step 4: 4-(Cytidine 5'-diphospho)-2-C-methyl-D-erythritol <=> 2-Phospho-4-(cytidine 5'-diphospho)-2-C-methyl-D-erythritol. 4-(Cytidine 5'-diphospho)-2-C-methyl-D-erythritol + ATP <=> 2-Phospho-4-(cytidine 5'-diphospho)-2-C-methyl-D-erythritol + ADP (R05634, EC 2.7.1.148). Catalysed by 4-diphosphocytidyl-2-C-methyl-D-erythritol kinase: DWG20_07765.
Step 5: 2-Phospho-4-(cytidine 5'-diphospho)-2-C-methyl-D-erythritol <=> 2-C-Methyl-D-erythritol 2,4-cyclodiphosphate. 2-Phospho-4-(cytidine 5'-diphospho)-2-C-methyl-D-erythritol <=> 2-C-Methyl-D-erythritol 2,4-cyclodiphosphate + CMP (R05637, EC 4.6.1.12). Catalysed by 2-C-methyl-D-erythritol 2,4-cyclodiphosphate synthase: DWG20_15525.
Step 6: 2-C-Methyl-D-erythritol 2,4-cyclodiphosphate <=> 1-Hydroxy-2-methyl-2-butenyl 4-diphosphate. 2-C-Methyl-D-erythritol 2,4-cyclodiphosphate + 2 Reduced ferredoxin <=> 1-Hydroxy-2-methyl-2-butenyl 4-diphosphate + H2O + 2 Oxidized ferredoxin (R08689, EC 1.17.7.1). Catalysed by (E)-4-hydroxy-3-methylbut-2-enyl-diphosphate synthase: DWG20_09880. Alternatively: 1-Hydroxy-2-methyl-2-butenyl 4-diphosphate + H2O + Oxidized flavodoxin <=> 2-C-Methyl-D-erythritol 2,4-cyclodiphosphate + Reduced flavodoxin (R10859, EC 1.17.7.3). Catalysed by (E)-4-hydroxy-3-methylbut-2-enyl-diphosphate synthase: DWG20_09880.
Step 7: 1-Hydroxy-2-methyl-2-butenyl 4-diphosphate <=> Isopentenyl diphosphate. 1-Hydroxy-2-methyl-2-butenyl 4-diphosphate + 2 Reduced ferredoxin + 2 H+ <=> Isopentenyl diphosphate + 2 Oxidized ferredoxin + H2O (R05884, EC 1.17.7.4). Catalysed by 4-hydroxy-3-methylbut-2-en-1-yl diphosphate reductase: DWG20_08935.
Step 8: Isopentenyl diphosphate <=> Dimethylallyl diphosphate. Reaction R01123. No gene is listed for this step.

[PreQ1 biosynthesis, GTP => 7-Aminomethyl-7-deazaguanine (module M00988, partly present)]
Step 1: GTP <=> Formamidopyrimidine nucleoside triphosphate. Reaction R00428 (DWG20_13755), as in step 1 of module M00126.
Step 2: Formamidopyrimidine nucleoside triphosphate <=> 2,5-Diaminopyrimidine nucleoside triphosphate. Reaction R05046 (DWG20_13755), as in step 2 of module M00126.
Step 3: 2,5-Diaminopyrimidine nucleoside triphosphate <=> 2,5-Diamino-6-(5'-triphosphoryl-3',4'-trihydroxy-2'-oxopentyl)-amino-4-oxopyrimidine. Reaction R05048 (DWG20_13755), as in step 3 of module M00126.
Step 4: 2,5-Diamino-6-(5'-triphosphoryl-3',4'-trihydroxy-2'-oxopentyl)-amino-4-oxopyrimidine <=> 7,8-Dihydroneopterin 3'-triphosphate. Reaction R04639 (DWG20_13755), as in step 4 of module M00126.
Step 5: 7,8-Dihydroneopterin 3'-triphosphate <=> 6-Carboxy-5,6,7,8-tetrahydropterin. Reaction R09959. No gene is listed for this step.
Step 6: 6-Carboxy-5,6,7,8-tetrahydropterin <=> 7-Carboxy-7-carbaguanine. 6-Carboxy-5,6,7,8-tetrahydropterin <=> 7-Carboxy-7-carbaguanine + Ammonia (R10002, EC 4.3.99.3). Catalysed by 7-carboxy-7-deazaguanine synthase: queE (DWG20_10475).
Step 7: 7-Carboxy-7-carbaguanine <=> 7-Cyano-7-carbaguanine. 2 ATP + Ammonia + 7-Carboxy-7-carbaguanine <=> 2 AMP + 2 Diphosphate + 7-Cyano-7-carbaguanine (R09978, EC 6.3.4.20). Catalysed by 7-cyano-7-deazaguanine synthase: queC (DWG20_10485).
Step 8: 7-Cyano-7-carbaguanine <=> 7-Aminomethyl-7-carbaguanine. 7-Aminomethyl-7-carbaguanine + 2 NADP+ <=> 7-Cyano-7-carbaguanine + 2 NADPH + 2 H+ (R07605, EC 1.7.1.13). Catalysed by 7-cyano-7-deazaguanine reductase: DWG20_02005.

[Formaldehyde assimilation, serine pathway (module M00346, partly present)]
Step 1: Glycine <=> L-Serine. 5,10-Methylenetetrahydrofolate + Glycine + H2O <=> Tetrahydrofolate + L-Serine (R00945, EC 2.1.2.1). Catalysed by glycine hydroxymethyltransferase: DWG20_08595, DWG20_15460.
Step 2: L-Serine <=> Hydroxypyruvate. Reaction R00588. No gene is listed for this step.
Step 3: Hydroxypyruvate <=> D-Glycerate. D-Glycerate + NAD+ <=> Hydroxypyruvate + NADH + H+ (R01388, EC 1.1.1.29). Catalysed by glycerate dehydrogenase: DWG20_02410.
Step 4: D-Glycerate <=> 2-Phospho-D-glycerate. D-Glycerate + ATP <=> 2-Phospho-D-glycerate + ADP (R08572, EC 2.7.1.165). Catalysed by glycerate 2-kinase: DWG20_00770.
Step 5: 2-Phospho-D-glycerate <=> Phosphoenolpyruvate. Reaction R00658 (DWG20_09475), as in step 5 of module M00002.
Step 6: Phosphoenolpyruvate <=> Oxaloacetate. Reaction R00345 (DWG20_04810), as in step 3 of module M00173.
Step 7: Oxaloacetate <=> (S)-Malate. Reaction R00342 (DWG20_01015), as in step 10 of module M00009.
Step 8: (S)-Malate <=> L-Malyl-CoA. Reaction R01256. No gene is listed for this step.
Step 9: L-Malyl-CoA <=> Glyoxylate. Reaction R00473. No gene is listed for this step.
Step 10: Glyoxylate <=> Glycine. Reaction R00588. No gene is listed for this step.

[Cobalamin biosynthesis, aerobic, uroporphyrinogen III => precorrin 2 => cobyrinate a,c-diamide (module M00925, partly present)]
Step 1: Uroporphyrinogen III <=> Precorrin 2. Reaction R03194 (cobA, DWG20_04825), as in step 6 of module M00846.
Step 2: Precorrin 2 <=> Precorrin 3A. S-Adenosyl-L-methionine + Precorrin 2 <=> S-Adenosyl-L-homocysteine + Precorrin 3A + H+ (R03948, EC 2.1.1.130). Catalysed by precorrin-2/cobalt-factor-2 C20-methyltransferase: cobI.
Step 3: Precorrin 3A <=> Precorrin 3B. Reaction R05217. No gene is listed for this step.
Step 4: Precorrin 3B <=> Precorrin 4. Reaction R05180. No gene is listed for this step.
Step 5: Precorrin 4 <=> Precorrin 5. S-Adenosyl-L-methionine + Precorrin 4 <=> S-Adenosyl-L-homocysteine + Precorrin 5 (R05181, EC 2.1.1.133). Catalysed by precorrin-4/cobalt-precorrin-4 C11-methyltransferase: cobM.
Step 6: Precorrin 5 <=> Precorrin 6X. Reaction R05219. No gene is listed for this step.
Step 7: Precorrin 6X <=> Precorrin 6Y. Reaction R05150. No gene is listed for this step.
Step 8: Precorrin 6Y <=> Precorrin 8X. Reaction R05149. No gene is listed for this step.
Step 9: Precorrin 8X <=> Hydrogenobyrinate (R05177, EC 5.4.99.61). Catalysed by precorrin-8X/cobalt-precorrin-8 methylmutase: DWG20_14510.
Step 10: Hydrogenobyrinate <=> Hydrogenobyrinate a,c diamide. Hydrogenobyrinate + 2 L-Glutamine + 2 ATP + 2 H2O <=> Hydrogenobyrinate a,c diamide + 2 Orthophosphate + 2 L-Glutamate + 2 ADP (R05224, EC 6.3.5.9). Catalysed by cobyrinic acid a,c-diamide synthase: DWG20_14550.
Step 11: Hydrogenobyrinate a,c diamide <=> Cob(II)yrinate a,c diamide. Hydrogenobyrinate a,c diamide + Cobalt ion + ATP + H2O <=> Cob(II)yrinate a,c diamide + Orthophosphate + ADP + H+ (R05227, EC 6.6.1.2). Catalysed by cobaltochelatase CobN: DWG20_14490; cobaltochelatase CobS: DWG20_00030, DWG20_15785; cobaltochelatase CobT: DWG20_00025, DWG20_15780.

[Thiamine biosynthesis, prokaryotes, AIR (+ DXP/tyrosine) => TMP/TPP (module M00127, partly present)]
Step 1: Sulfur-carrier protein <=> Adenylyl-[sulfur-carrier protein]. Reaction R07459. No gene is listed for this step.
Step 2: Adenylyl-[sulfur-carrier protein] <=> Thiocarboxy-[sulfur-carrier protein]. Reaction R07461. No gene is listed for this step.
Step 3: New starting compound: L-Tyrosine <=> Iminoglycine. Reaction R10246. No gene is listed for this step.
Step 4: 1-Deoxy-D-xylulose 5-phosphate + Iminoglycine + Thiocarboxy-[sulfur-carrier protein] <=> 2-[(2R,5Z)-2-Carboxy-4-methylthiazol-5(2H)-ylidene]ethyl phosphate. 1-Deoxy-D-xylulose 5-phosphate + Iminoglycine + Thiocarboxy-[sulfur-carrier protein] <=> 2-[(2R,5Z)-2-Carboxy-4-methylthiazol-5(2H)-ylidene]ethyl phosphate + Sulfur-carrier protein + 2 H2O (R10247, EC 2.8.1.10). Catalysed by thiazole synthase: DWG20_00065, DWG20_02325.
Step 5: 2-[(2R,5Z)-2-Carboxy-4-methylthiazol-5(2H)-ylidene]ethyl phosphate <=> 2-(2-Carboxy-4-methylthiazol-5-yl)ethyl phosphate. Reaction R09977. No gene is listed for this step.
Step 6: New starting compound: Aminoimidazole ribotide <=> 4-Amino-2-methyl-5-(phosphooxymethyl)pyrimidine. Aminoimidazole ribotide + S-Adenosyl-L-methionine <=> 4-Amino-2-methyl-5-(phosphooxymethyl)pyrimidine + 5'-Deoxyadenosine + L-Methionine + Formate + CO (R03472, EC 4.1.99.17). Catalysed by phosphomethylpyrimidine synthase: DWG20_00055, DWG20_05660.
Step 7: 4-Amino-2-methyl-5-(phosphooxymethyl)pyrimidine <=> 4-Amino-5-hydroxymethyl-2-methylpyrimidine diphosphate. ATP + 4-Amino-2-methyl-5-(phosphooxymethyl)pyrimidine <=> ADP + 4-Amino-5-hydroxymethyl-2-methylpyrimidine diphosphate (R04509, EC 2.7.4.7). Catalysed by hydroxymethylpyrimidine/phosphomethylpyrimidine kinase: thiD (DWG20_05600).
Step 8: 4-Amino-5-hydroxymethyl-2-methylpyrimidine diphosphate + 2-(2-Carboxy-4-methylthiazol-5-yl)ethyl phosphate <=> Thiamin monophosphate. 4-Amino-5-hydroxymethyl-2-methylpyrimidine diphosphate + 2-(2-Carboxy-4-methylthiazol-5-yl)ethyl phosphate <=> Thiamin monophosphate + Diphosphate + CO2 (R10712, EC 2.5.1.3). Catalysed by thiamine-phosphate pyrophosphorylase: DWG20_00070, DWG20_05605.
Step 9: Thiamin monophosphate <=> Thiamin diphosphate. ATP + Thiamin monophosphate <=> ADP + Thiamin diphosphate (R00617, EC 2.7.4.16). Catalysed by thiamine-monophosphate kinase: thiL (DWG20_13050).

[Pyridoxal phosphate biosynthesis, erythrose-4P => pyridoxal-P (module M00124, partly present)]
Step 1: D-Erythrose 4-phosphate <=> 4-Phospho-D-erythronate. Reaction R01825. No gene is listed for this step.
Step 2: 4-Phospho-D-erythronate <=> 2-Oxo-3-hydroxy-4-phosphobutanoate. Reaction R04210. No gene is listed for this step.
Step 3: 2-Oxo-3-hydroxy-4-phosphobutanoate <=> O-Phospho-4-hydroxy-L-threonine. O-Phospho-4-hydroxy-L-threonine + 2-Oxoglutarate <=> 2-Oxo-3-hydroxy-4-phosphobutanoate + L-Glutamate (R05085, EC 2.6.1.52). Catalysed by phosphoserine aminotransferase: DWG20_13215.
Step 4: O-Phospho-4-hydroxy-L-threonine <=> 2-Amino-3-oxo-4-phosphonooxybutyrate. O-Phospho-4-hydroxy-L-threonine + NAD+ <=> 2-Amino-3-oxo-4-phosphonooxybutyrate + NADH + H+ (R05681, EC 1.1.1.262). Catalysed by 4-hydroxythreonine-4-phosphate dehydrogenase: pdxA (DWG20_03965).
Step 5: 2-Amino-3-oxo-4-phosphonooxybutyrate <=> 3-Amino-2-oxopropyl phosphate. 2-Amino-3-oxo-4-phosphonooxybutyrate <=> 3-Amino-2-oxopropyl phosphate + CO2 (R07406, EC 1.1.1.262). Catalysed by 4-hydroxythreonine-4-phosphate dehydrogenase: pdxA.
Step 6: 3-Amino-2-oxopropyl phosphate <=> Pyridoxine phosphate. 3-Amino-2-oxopropyl phosphate + 1-Deoxy-D-xylulose 5-phosphate <=> Pyridoxine phosphate + Orthophosphate + 2 H2O (R05838, EC 2.6.99.2). Catalysed by pyridoxine 5-phosphate synthase: DWG20_10955.
Step 7: Pyridoxine phosphate <=> Pyridoxal phosphate. Pyridoxine phosphate + Oxygen <=> Hydrogen peroxide + Pyridoxal phosphate (R00278, EC 1.4.3.5). Catalysed by pyridoxamine 5'-phosphate oxidase: pdxH (DWG20_05235).

[Purine degradation, xanthine => urea (module M00546, partly present)]
Step 1: Xanthine <=> Urate. Reaction R02103 (xdhA, xdhB), as in step 7 of module M00958.
Step 2: Urate <=> 5-Hydroxyisourate. Reaction R02106 or R09514. No gene is listed for this step.
Step 3: 5-Hydroxyisourate <=> 5-Hydroxy-2-oxo-4-ureido-2,5-dihydro-1H-imidazole-5-carboxylate. 5-Hydroxyisourate + H2O <=> 5-Hydroxy-2-oxo-4-ureido-2,5-dihydro-1H-imidazole-5-carboxylate (R06601, EC 3.5.2.17). Catalysed by 5-hydroxyisourate hydrolase: uraH (DWG20_00700).
Step 4: 5-Hydroxy-2-oxo-4-ureido-2,5-dihydro-1H-imidazole-5-carboxylate <=> (S)-Allantoin. 5-Hydroxy-2-oxo-4-ureido-2,5-dihydro-1H-imidazole-5-carboxylate <=> (S)-Allantoin + CO2 (R06604, EC 4.1.1.97). Catalysed by 2-oxo-4-hydroxy-4-carboxy-5-ureidoimidazoline decarboxylase: uraD (DWG20_00685).
Step 5: (S)-Allantoin <=> Allantoate. (S)-Allantoin + H2O <=> Allantoate (R02425, EC 3.5.2.5). Catalysed by allantoinase: puuE (DWG20_00690).
Step 6: Allantoate <=> Urea. Allantoate + H2O <=> (S)-Ureidoglycolate + Urea (R02422, EC 3.5.3.4). Catalysed by allantoicase: alc (DWG20_00680).

[GABA (gamma-Aminobutyrate) shunt (module M00027, partly present)]
Step 1: L-Glutamate <=> 4-Aminobutanoate. Reaction R00261. No gene is listed for this step.
Step 2: 4-Aminobutanoate <=> Succinate semialdehyde. 4-Aminobutanoate + 2-Oxoglutarate <=> Succinate semialdehyde + L-Glutamate (R01648, EC 2.6.1.19). Catalysed by 4-aminobutyrate aminotransferase: DWG20_01530, gabT (DWG20_02875), gabT (DWG20_07250), DWG20_12875. Alternatively: 4-Aminobutanoate + Pyruvate <=> Succinate semialdehyde + L-Alanine (R10178, EC 2.6.1.96). Catalysed by 4-aminobutyrate---pyruvate transaminase: DWG20_12850.
